# Vancomycin resistance - Citrobacter freundii complex sp. CFNIH3
KEGG pathway cfq01502
Organism: Citrobacter freundii complex sp. CFNIH3 (Prokaryotes > Bacteria > Enterobacteria > Citrobacter)
The steps and any description are KEGG's general ones. This genome's genes are matched to them by orthology.
Class: Human Diseases > Drug resistance: antimicrobial

Vancomycin (VCM) is a glycopeptide antibiotic agent that inhibits the synthesis of peptidolgycan in the production of bacterial cell walls. It is active in most Gram-positive bacteria and acts by binding to the D-Ala-D-Ala C-terminus of pentapeptide, thus blocking the addition of subunits to the peptidoglycan backbone. The resistance to VCM was first described among enterococci in the late 1980s in Europe. Subsequently, vancomycin-resistant enteococci (VRE) have been observed in many countries. The genes encoding resistance are carried on plasmids that can tranfer themselves from cell to cell and on tranponsons that can jump from plamids to the chromosome. Up to now, at least six resistance operon types are characterized, namely VanA, VanB, VanC, VanD, VanE and VanG. The VanA and VanB operons are detected on plasmids or in the chromosome, whereas the rest are found in the chromosome. In addition, Streptomyces, which is non-pathogenic, non-glycopeptide-producing actinomycete, also shows high-level resistance to VCM. In Streptomyces, novel genes (vanK and vanJ) are characterized with no counterparts found in the resistance clusters of pathogenic bacteria. The expression of vancomycin resistance pathway is induced by the VanS-VanR two component system, and D-Ala-D-Lac or D-Ala-D-Ser dipsipeptides are formed in place of D-Ala-D-Ala dipeptide. Thus, VCM cannot bind to pentadepsipeptide[D-Lac] or pentadepsipeptide[D-Ser]. The D-Ala-D-Lac variation shows high levels of resistance to VCM, especially in VanA type, wheras the D-Ala-D-Ser variation shows low levels of resistance. The modified pepidoglycan can interact with cross-linking enzymes (PBPs), thus cell wall is successfully formed.

Genes
* C2U38_12140: D-alanyl-D-alanine dipeptidase [K08641; EC 3.4.13.22]
* ddl (C2U38_03810): D-alanine--D-alanine ligase [K01921; EC 6.3.2.4]
* C2U38_05385: D-alanine--D-alanine ligase [K01921; EC 6.3.2.4]
* alr (C2U38_10405): alanine racemase [K01775; EC 5.1.1.1]
* alr (C2U38_23865): alanine racemase [K01775; EC 5.1.1.1]
* C2U38_03780: UDP-N-acetylmuramoyl-tripeptide--D-alanyl-D-alanine ligase [K01929; EC 6.3.2.10]
* C2U38_03785: phospho-N-acetylmuramoyl-pentapeptide-transferase [K01000; EC 2.7.8.13]
* murG (C2U38_03800): undecaprenyldiphospho-muramoylpentapeptide beta-N-acetylglucosaminyltransferase [K02563; EC 2.4.1.227]
